Path2Models BMID000000142493: Tetracycline biosynthesis
Organism: Cardinium endosymbiont cEper1 of Encarsia pergandiella
1 reaction and 4 genes.
The model assigns no subsystems; reactions are grouped by the KEGG pathway of their KEGG reaction, so a group may be only a fragment of its pathway. Arrows are two-way because the pipeline did not curate directions.

1. Acetyl-CoA:carbon-dioxide ligase (ADP-forming) (MNXR358_i), EC 6.4.1.2
   H(+) + malonyl-CoA(5-) + ADP + phosphate ⇌ acetyl-CoA(4-) + ATP + bicarbonate  (intracellular)
   Genes: CAHE_0012 or CAHE_0082 or CAHE_0421 or CAHE_0422
   KEGG R00742